AGORA2 Staphylococcus aureus RF122: Exchange/demand reaction
Organism: Staphylococcus aureus RF122
178 reactions and 111 genes.

1. Demand for ATP, Cytosolic (DM_atp_c_)
   ATP + Water -> ADP + proton + hydrogenphosphate  (cytosol)

2. DNA replication (dreplication)
   -> DNA replication  (cytosol)
   Genes: SAB_RS06525 and SAB_RS00005 and SAB_RS00010 and SAB_RS06530 and SAB_RS07285 and SAB_RS08340 and SAB_RS07280 and unknown gene and SAB_RS07780 and SAB_RS07165 and SAB_RS05780 and SAB_RS05900 and SAB_RS08245 and SAB_RS02265 and SAB_RS09990 and SAB_RS09985 and SAB_RS07660 and SAB_RS00030 and SAB_RS00025 and SAB_RS02320 and unknown gene and (SAB_RS10735 or SAB_RS01690 or SAB_RS09295) and SAB_RS05975

3. Protein biosynthesis (pbiosynthesis)
   -> Protein biosynthesis  (cytosol)
   Genes: SAB_RS11525 and SAB_RS11515 and SAB_RS11490 and SAB_RS11405 and SAB_RS02690 and unknown gene and SAB_RS07075 and SAB_RS11460 and SAB_RS02650 and SAB_RS05380 and SAB_RS07995 and SAB_RS05920 and unknown gene and SAB_RS11475 and SAB_RS01685 and SAB_RS02725 and SAB_RS05805 and SAB_RS09955 and SAB_RS09960 and SAB_RS11450 and SAB_RS11400 and SAB_RS02730 and SAB_RS03055 and SAB_RS08430 and SAB_RS07935 and SAB_RS02355 and SAB_RS08655 and SAB_RS04620 and SAB_RS11435 and SAB_RS07775 and SAB_RS08215 and SAB_RS07725 and (SAB_RS07605 or SAB_RS06425 or SAB_RS14250) and SAB_RS08130 and SAB_RS08485 and SAB_RS08220 and SAB_RS02640 and (SAB_RS02500 or SAB_RS02505) and SAB_RS06010 and SAB_RS11425 and SAB_RS05375 and SAB_RS08070 and SAB_RS11485 and SAB_RS11440 and SAB_RS08235 and (SAB_RS06430 or SAB_RS11455) and SAB_RS01695 and SAB_RS02455 and SAB_RS11510 and SAB_RS11470 and SAB_RS10855 and SAB_RS11500 and SAB_RS05935 and SAB_RS05320 and SAB_RS11355 and SAB_RS11505 and SAB_RS05675 and SAB_RS06100 and SAB_RS11445 and SAB_RS00045 and unknown genes and SAB_RS11430 and SAB_RS11385 and SAB_RS11520 and SAB_RS11495 and SAB_RS13975 and SAB_RS09950 and SAB_RS11360 and SAB_RS11465 and SAB_RS05845 and SAB_RS02695 and SAB_RS11395 and SAB_RS11480 and SAB_RS08000 and SAB_RS00075 and SAB_RS08080

4. RNA transcription (rtranscription)
   -> RNA transcription  (cytosol)
   Genes: SAB_RS07655 and SAB_RS11390 and SAB_RS06065 and unknown gene and SAB_RS02715 and SAB_RS00105 and SAB_RS02710 and SAB_RS13970 and SAB_RS07090 and SAB_RS05930 and SAB_RS05895 and unknown gene and SAB_RS00100

Boundary reactions, cytosol, leaves the system: 4-Hydroxy-benzyl alcohol; 5-deoxyribose; 5-Methylthio-D-ribose; S-Adenosyl-4-methylthio-2-oxobutanoate; Hydroquinone; Sodium; Biotin; 5-Deoxyadenosine; teichuronic acid (GlcA + GalNac, 45 repeating unit).

Boundary reactions, cytosol, both ways: 4,5-dihydroxy-2,3-pentanedione; Produced biomass; Peptidoglycan polymer (n-1 subunits); Sulfur.

Boundary reactions, extracellular space, both ways: 2-Oxobutanoate; 4-Amino-5-hydroxymethyl-2-methylpyrimidine; 5-Aminosalicylic Acid (Mesalamine); Acetate; N-Acetyl-5-Aminosalicylic Acid; Acetaldehyde; N-acetyl-D-glucosamine; N-Acetylisoniazid; N-acetylneuraminate; (R)-Acetoin; Adenine; Adenosine; Adenosylcobalamin; 2-Oxoglutarate; D-alanine; L-alanine; L-alanyl-L-aspartate; L-alanyl-L-glutamine; L-alanyl-L-glutamate; L-alanylglycine; L-alanyl-L-histidine; L-alanyl-L-leucine; L-alanyl-L-threonine; L-arabinose; Arbutin; L-arginine; Arsenobetaine; arsenite; arsenate; L-aspartate; Biotin; benzoate; Benzamide; calcium(2+); Cob(I)alamin; Cadmium; L-cysteinylglycine; Choline; Choline sulfate; Citrate; Chloride; Carbon dioxide; Co2+; L-Carnitine; crotonobetaine; Cu2+; L-cysteine; Cytidine; 2-deoxyadenosine; Deoxycytidine; Gemcitabine; 2,2-Difluorodeoxyuridine; Deoxyguanosine; Diacetyl; Deoxyinosine; 2-deoxy-D-ribose; Deoxyuridine; Ethanol; formaldehyde; Fe2+; Fe3+; Ferrichrome; Folate; Formate; D-Fructose; L-Fucose 1-phosphate; D-Glucose 6-phosphate; D-Galactose; galactitol; D-Glucosamine; gamma-butyrobetaine; D-glucose; D-gluconate; L-glutamine; L-glutamate; Glycine; Glycyl-L-asparagine; Glycyl-L-aspartate; glycine betaine; Glycerol; Glycerol 3-phosphate; Gly-Cys; Glycyl-L-glutamine; Glycyl-L-glutamate; Glycylleucine; Glycyl-L-methionine; Glycylphenylalanine; Glycylproline; Glycyl-L-tyrosine; proton; Water; Hydrogen sulfide; Hg2+; L-histidine; L-isoleucine; Inosine; Isoniazid; potassium; D-lactate; L-lactate; Lactose; L-leucine; L-lysine; L-malate; Maltose; Maltohexaose; maltotriose; D-Mannose; D-Mannose 6-phosphate; methanol; D-Methionine; L-methionine; L-methionyl-L-alanine; L-methionine-R-sulfoxide; L-Methionine Sulfoxide; magnesium; Mn2+; D-Mannitol; Menaquinone 7; Menaquinone 8; Sodium; Nicotinate; Nicotinamide; Ammonium; nickel; Nitrite; Nitrate; O2; Ornithine; Lead; Protoheme; hydrogenphosphate; Pimelate; (R)-Pantothenate; Diphosphate; L-proline; Putrescine; R406; R788 (Fostamatinib); D-ribose; Riboflavin; Salicin; D-glucitol; D-serine; L-serine; Siroheme; sulfate; Spermidine; Succinate; Sucrose.

Boundary reactions, extracellular space, both ways: Thiamin; Thymidine; trimethylamine; Trimethylamine N-oxide; Trehalose; uracil; Urea; Uridine; L-valine; Xanthine; Zinc.